Carbon fixation pathways in prokaryotes in Xanthomonas campestris pv. campestris (strain B100)
Subsystem of Path2Models BMID000000141117, a genome-scale metabolic model of Xanthomonas campestris pv. campestris (strain B100). It holds 28 reactions and 59 genes.
The model assigns no subsystems; reactions are grouped by the KEGG pathway of their KEGG reaction, so a group may be only a fragment of its pathway. Arrows are two-way because the pipeline did not curate directions.

1. Succinate:CoA ligase (ADP-forming), EC 6.2.1.4, 6.2.1.5
   ADP + phosphate + succinyl-CoA(5-) <=> CoA + succinate(2-) + ATP  (intracellular)
   Genes: xccb100_1096 or xccb100_1097

2. Succinate:(acceptor) oxidoreductase, EC 1.3.5.1, 1.3.99.1
   H(+) + succinate(2-) + FAD <=> H(+) + FADH2 + fumarate(2-)  (intracellular)
   Genes: xccb100_2046 or xccb100_2047 or xccb100_2048 or xccb100_2050

3. (S)-malate hydro-lyase (fumarate-forming), EC 4.2.1.2
   H2O + fumarate(2-) <=> (S)-malate  (intracellular)
   Genes: xccb100_2779 or xccb100_2882 or MetaCyc_GHW4_2840_MONOMER or MetaCyc_GHW4_2943_MONOMER

4. (S)-malate:NAD+ oxidoreductase, EC 1.1.1.299, 1.1.1.37, 1.1.1.38
   H(+) + NADH(2-) + oxaloacetate <=> NAD(+) + (S)-malate  (intracellular)
   Genes: xccb100_3426 or MetaCyc_GHW4_3504_MONOMER

5. succinyl-CoA:malate CoA-transferase, EC 2.8.3.-
   succinyl-CoA(5-) + (S)-malate <=> (S)-malyl-CoA + succinate(2-)  (intracellular)
   Genes: xccb100_1096 or xccb100_1097

6. (S)-3-Hydroxybutanoyl-CoA:NAD+ oxidoreductase, EC 1.1.1.157, 1.1.1.211, 1.1.1.35
   H(+) + NADH(2-) + acetoacetyl-CoA(4-) <=> (S)-3-hydroxybutanoyl-CoA(4-) + NAD(+)  (intracellular)
   Genes: xccb100_2278 or xccb100_3037

7. (S)-3-Hydroxybutanoyl-CoA hydro-lyase, EC 4.2.1.-, 4.2.1.116, 4.2.1.17, 4.2.1.55
   H2O + crotonoyl-CoA(4-) <=> (S)-3-hydroxybutanoyl-CoA(4-)  (intracellular)
   Genes: xccb100_3037 or xccb100_2726 or MetaCyc_GHW4_3101_MONOMER

8. 5-methyltetrahydrofolate:NAD+ oxidoreductase, EC 1.5.1.20
   H(+) + NADH(2-) + (6R)-5,10-methylenetetrahydrofolate <=> 5-methyltetrahydrofolate(2-) + NAD(+)  (intracellular)
   Genes: xccb100_0337 or xccb100_3616 or MetaCyc_GHW4_340_MONOMER or MetaCyc_GHW4_3699_MONOMER

9. isocitrate hydro-lyase (cis-aconitate-forming), EC 4.2.1.3
   H2O + cis-aconitate(3-) <=> isocitrate(3-)  (intracellular)
   Genes: xccb100_2148 or xccb100_2151 or xccb100_3312

10. Isocitrate:NADP+ oxidoreductase (decarboxylating), EC 1.1.1.42
   CO(2) + 2-oxoglutarate + NADPH <=> NADP(+) + isocitrate(3-)  (intracellular)
   Genes: xccb100_3965 or xccb100_3384

11. 3-hydroxypropionate:NADP+ oxidoreductase, EC 1.1.1.-, 1.1.1.298
   H(+) + 3-oxopropanoate + NADPH <=> NADP(+) + 3-hydroxypropanoate  (intracellular)
   Genes: xccb100_0585

12. 3-oxopropanoate:NADP+ oxidoreductase (CoA-malonylating), EC 1.2.1.-, 1.2.1.18, 1.2.1.75
   H(+) + malonyl-CoA(5-) + NADPH <=> CoA + 3-oxopropanoate + NADP(+)  (intracellular)
   Genes: xccb100_3043

13. 5,10-methylenetetrahydrofolate:NADP+ oxidoreductase, EC 1.5.1.5
   (6R)-5,10-methylenetetrahydrofolate + NADP(+) <=> (6R)-5,10-methenyltetrahydrofolate + NADPH  (intracellular)
   Genes: xccb100_1995 or MetaCyc_GHW4_2032_MONOMER

14. 5,10-Methenyltetrahydrofolate 5-hydrolase (decyclizing), EC 3.5.4.9, 6.3.4.3
   H2O + (6R)-5,10-methenyltetrahydrofolate <=> H(+) + 10-formyltetrahydrofolate(2-)  (intracellular)
   Genes: xccb100_1995 or MetaCyc_GHW4_2032_MONOMER

15. Formate:tetrahydrofolate ligase (ADP-forming), EC 3.5.4.9, 6.3.4.3
   ATP + formate + (6S)-5,6,7,8-tetrahydrofolate <=> 10-formyltetrahydrofolate(2-) + ADP + phosphate  (intracellular)
   Genes: xccb100_0528 or xccb100_1369 or xccb100_3202 or MetaCyc_GHW4_2032_MONOMER

16. formate:NADP+ oxidoreductase, EC 1.2.1.2, 1.2.1.43
   formate + NADP(+) <=> CO(2) + NADPH  (intracellular)
   Genes: xccb100_1496

17. phosphate:oxaloacetate carboxy-lyase (adding phosphate;phosphoenolpyruvate-forming), EC 4.1.1.31
   H(+) + oxaloacetate + phosphate <=> CO(2) + H2O + phosphoenolpyruvate  (intracellular)
   Genes: xccb100_3600

18. pyruvate:ferredoxin 2-oxidoreductase (CoA-acetylating), EC 1.2.7.-, 1.2.7.1
   H(+) + CO(2) + reduced ferredoxin + acetyl-CoA(4-) <=> CoA + oxidized ferredoxin + pyruvate  (intracellular)
   Genes: xccb100_0461 or xccb100_0463 or xccb100_0464 or xccb100_0605 or xccb100_2787 or xccb100_3804 or xccb100_3806

19. 2-oxoglutarate:ferredoxin oxidoreductase (decarboxylating), EC 1.2.7.3
   2 H(+) + CO(2) + 2 reduced ferredoxin + succinyl-CoA(5-) <=> CoA + 2 oxidized ferredoxin + 2-oxoglutarate  (intracellular)
   Genes: xccb100_2785 or xccb100_2786 or xccb100_2787 or xccb100_3804

20. ATP:pyruvate,water phosphotransferase, EC 2.7.9.2
   H2O + pyruvate + ATP <=> 2 H(+) + AMP + phosphoenolpyruvate + phosphate  (intracellular)
   Genes: xccb100_2015 or xccb100_0990 or MetaCyc_GHW4_2052_MONOMER

21. citrate hydro-lyase (cis-aconitate-forming), EC 4.2.1.3, 4.2.1.4
   H2O + cis-aconitate(3-) <=> citrate  (intracellular)
   Genes: xccb100_2148 or xccb100_2151 or xccb100_3312 or MetaCyc_GHW4_2193_MONOMER or MetaCyc_GHW4_2196_MONOMER

22. acetyl-CoA:oxaloacetate C-acetyltransferase [(pro-S)-carboxymethyl-forming, ADP-phosphorylating], EC 2.3.3.8, 4.1.3.6
   CoA + citrate + ATP <=> acetyl-CoA(4-) + oxaloacetate + ADP + phosphate  (intracellular)
   Genes: xccb100_0951

23. Acetate:CoA ligase (AMP-forming), EC 6.2.1.1
   diphosphate(3-) + AMP + acetyl-CoA(4-) <=> CoA + acetate + ATP  (intracellular)
   Genes: xccb100_4261 or MetaCyc_GHW4_4359_MONOMER

24. ATP:acetate phosphotransferase, EC 2.7.2.1, 2.7.2.15
   acetyl phosphate(2-) + ADP <=> acetate + ATP  (intracellular)
   Genes: MetaCyc_GHW4_3269_MONOMER

25. Acetyl-CoA:acetyl-CoA C-acetyltransferase, EC 2.3.1.16, 2.3.1.9
   CoA + acetoacetyl-CoA(4-) <=> 2 acetyl-CoA(4-)  (intracellular)
   Genes: xccb100_0215 or xccb100_3005

26. Acetyl-CoA:carbon-dioxide ligase (ADP-forming), EC 6.4.1.2
   H(+) + malonyl-CoA(5-) + ADP + phosphate <=> acetyl-CoA(4-) + ATP + bicarbonate  (intracellular)
   Genes: xccb100_0545 or xccb100_0547 or xccb100_1622 or xccb100_2939

27. acetyl-CoA:phosphate acetyltransferase, EC 2.3.1.8
   CoA + acetyl phosphate(2-) <=> acetyl-CoA(4-) + phosphate  (intracellular)
   Genes: MetaCyc_GHW4_871_MONOMER

28. 3-Hydroxypropionyl-CoA hydro-lyase, EC 4.2.1.116, 4.2.1.17
   H2O + acryloyl-CoA(4-) <=> 3-hydroxypropanoyl-CoA(4-)  (intracellular)
   Genes: xccb100_3037

Genes: xccb100_4261, MetaCyc_GHW4_4359_MONOMER, xccb100_1096, xccb100_1097, xccb100_2779, xccb100_2882, MetaCyc_GHW4_2840_MONOMER, MetaCyc_GHW4_2943_MONOMER, xccb100_2148, xccb100_2151, xccb100_3312, MetaCyc_GHW4_2193_MONOMER, MetaCyc_GHW4_2196_MONOMER, xccb100_3426, MetaCyc_GHW4_3504_MONOMER, xccb100_2278, xccb100_3037, xccb100_2726, MetaCyc_GHW4_3101_MONOMER, xccb100_0215, xccb100_3005, xccb100_0585, xccb100_3965, xccb100_3384, xccb100_3600, xccb100_2015, xccb100_0990, MetaCyc_GHW4_2052_MONOMER, xccb100_0545, xccb100_0547, xccb100_1622, xccb100_2939, xccb100_3043, xccb100_2046, xccb100_2047, xccb100_2048, xccb100_2050, xccb100_0337, xccb100_3616, MetaCyc_GHW4_340_MONOMER, MetaCyc_GHW4_3699_MONOMER, xccb100_1995, MetaCyc_GHW4_2032_MONOMER, xccb100_0528, xccb100_1369, xccb100_3202, xccb100_0461, xccb100_0463, xccb100_0464, xccb100_0605, xccb100_2787, xccb100_3804, xccb100_3806, xccb100_0951, xccb100_2785, xccb100_2786, xccb100_1496, MetaCyc_GHW4_3269_MONOMER, MetaCyc_GHW4_871_MONOMER